Apolipoprotein A-V (gene APOA5, UniProt Q6Q788, HMDBP10986, locus 11q23); also called Apo-AV, ApoA-V, Apolipoprotein A5, Regeneration-associated protein 3 (part 15 of 46)

Organism: Homo sapiens

Associated metabolites
TG(24:0/18:4(6Z,9Z,12Z,15Z)/22:2(13Z,16Z)) (PMID 22718631); TG(24:0/18:4(6Z,9Z,12Z,15Z)/22:4(7Z,10Z,13Z,16Z)) (PMID 22718631); TG(24:0/18:4(6Z,9Z,12Z,15Z)/22:5(4Z,7Z,10Z,13Z,16Z)) (PMID 22718631); TG(24:0/18:4(6Z,9Z,12Z,15Z)/18:3(9Z,12Z,15Z)) (PMID 22718631); TG(24:0/18:4(6Z,9Z,12Z,15Z)/18:4(6Z,9Z,12Z,15Z)) (PMID 22718631); TG(24:0/18:4(6Z,9Z,12Z,15Z)/20:4(8Z,11Z,14Z,17Z)) (PMID 22718631); TG(24:0/18:4(6Z,9Z,12Z,15Z)/20:5(5Z,8Z,11Z,14Z,17Z)) (PMID 22718631); TG(24:0/18:4(6Z,9Z,12Z,15Z)/22:5(7Z,10Z,13Z,16Z,19Z)) (PMID 22718631); TG(24:0/18:4(6Z,9Z,12Z,15Z)/22:6(4Z,7Z,10Z,13Z,16Z,19Z)) (PMID 22718631); TG(24:0/18:4(6Z,9Z,12Z,15Z)/O-18:0) (PMID 22718631); TG(24:0/20:4(8Z,11Z,14Z,17Z)/24:0) (PMID 22718631); TG(24:0/20:4(8Z,11Z,14Z,17Z)/14:1(9Z)) (PMID 22718631); TG(24:0/20:4(8Z,11Z,14Z,17Z)/16:1(9Z)) (PMID 22718631); TG(24:0/20:4(8Z,11Z,14Z,17Z)/18:1(11Z)) (PMID 22718631); TG(24:0/20:4(8Z,11Z,14Z,17Z)/18:1(9Z)) (PMID 22718631); TG(24:0/20:4(8Z,11Z,14Z,17Z)/20:1(11Z)) (PMID 22718631); TG(24:0/20:4(8Z,11Z,14Z,17Z)/20:3(5Z,8Z,11Z)) (PMID 22718631); TG(24:0/20:4(8Z,11Z,14Z,17Z)/22:1(13Z)) (PMID 22718631); TG(24:0/20:4(8Z,11Z,14Z,17Z)/24:1(15Z)) (PMID 22718631); TG(24:0/20:4(8Z,11Z,14Z,17Z)/18:2(9Z,12Z)) (PMID 22718631); TG(24:0/20:4(8Z,11Z,14Z,17Z)/18:3(6Z,9Z,12Z)) (PMID 22718631); TG(24:0/20:4(8Z,11Z,14Z,17Z)/20:2n6) (PMID 22718631); TG(24:0/20:4(8Z,11Z,14Z,17Z)/20:3n6) (PMID 22718631); TG(24:0/20:4(8Z,11Z,14Z,17Z)/20:4(5Z,8Z,11Z,14Z)) (PMID 22718631); TG(24:0/20:4(8Z,11Z,14Z,17Z)/22:2(13Z,16Z)) (PMID 22718631); TG(24:0/20:4(8Z,11Z,14Z,17Z)/22:4(7Z,10Z,13Z,16Z)) (PMID 22718631); TG(24:0/20:4(8Z,11Z,14Z,17Z)/22:5(4Z,7Z,10Z,13Z,16Z)) (PMID 22718631); TG(24:0/20:4(8Z,11Z,14Z,17Z)/18:3(9Z,12Z,15Z)) (PMID 22718631); TG(24:0/20:4(8Z,11Z,14Z,17Z)/18:4(6Z,9Z,12Z,15Z)) (PMID 22718631); TG(24:0/20:4(8Z,11Z,14Z,17Z)/20:4(8Z,11Z,14Z,17Z)) (PMID 22718631); TG(24:0/20:4(8Z,11Z,14Z,17Z)/20:5(5Z,8Z,11Z,14Z,17Z)) (PMID 22718631); TG(24:0/20:4(8Z,11Z,14Z,17Z)/22:5(7Z,10Z,13Z,16Z,19Z)) (PMID 22718631); TG(24:0/20:4(8Z,11Z,14Z,17Z)/22:6(4Z,7Z,10Z,13Z,16Z,19Z)) (PMID 22718631); TG(24:0/20:4(8Z,11Z,14Z,17Z)/O-18:0) (PMID 22718631); TG(24:0/20:5(5Z,8Z,11Z,14Z,17Z)/24:0) (PMID 22718631); TG(24:0/20:5(5Z,8Z,11Z,14Z,17Z)/14:1(9Z)) (PMID 22718631); TG(24:0/20:5(5Z,8Z,11Z,14Z,17Z)/16:1(9Z)) (PMID 22718631); TG(24:0/20:5(5Z,8Z,11Z,14Z,17Z)/18:1(11Z)) (PMID 22718631); TG(24:0/20:5(5Z,8Z,11Z,14Z,17Z)/18:1(9Z)) (PMID 22718631); TG(24:0/20:5(5Z,8Z,11Z,14Z,17Z)/20:1(11Z)) (PMID 22718631); TG(24:0/20:5(5Z,8Z,11Z,14Z,17Z)/20:3(5Z,8Z,11Z)) (PMID 22718631); TG(24:0/20:5(5Z,8Z,11Z,14Z,17Z)/22:1(13Z)) (PMID 22718631); TG(24:0/20:5(5Z,8Z,11Z,14Z,17Z)/24:1(15Z)) (PMID 22718631); TG(24:0/20:5(5Z,8Z,11Z,14Z,17Z)/18:2(9Z,12Z)) (PMID 22718631); TG(24:0/20:5(5Z,8Z,11Z,14Z,17Z)/18:3(6Z,9Z,12Z)) (PMID 22718631); TG(24:0/20:5(5Z,8Z,11Z,14Z,17Z)/20:2n6) (PMID 22718631); TG(24:0/20:5(5Z,8Z,11Z,14Z,17Z)/20:3n6) (PMID 22718631); TG(24:0/20:5(5Z,8Z,11Z,14Z,17Z)/20:4(5Z,8Z,11Z,14Z)) (PMID 22718631); TG(24:0/20:5(5Z,8Z,11Z,14Z,17Z)/22:2(13Z,16Z)) (PMID 22718631); TG(24:0/20:5(5Z,8Z,11Z,14Z,17Z)/22:4(7Z,10Z,13Z,16Z)) (PMID 22718631); TG(24:0/20:5(5Z,8Z,11Z,14Z,17Z)/22:5(4Z,7Z,10Z,13Z,16Z)) (PMID 22718631); TG(24:0/20:5(5Z,8Z,11Z,14Z,17Z)/18:3(9Z,12Z,15Z)) (PMID 22718631); TG(24:0/20:5(5Z,8Z,11Z,14Z,17Z)/18:4(6Z,9Z,12Z,15Z)) (PMID 22718631); TG(24:0/20:5(5Z,8Z,11Z,14Z,17Z)/20:4(8Z,11Z,14Z,17Z)) (PMID 22718631); TG(24:0/20:5(5Z,8Z,11Z,14Z,17Z)/20:5(5Z,8Z,11Z,14Z,17Z)) (PMID 22718631); TG(24:0/20:5(5Z,8Z,11Z,14Z,17Z)/22:5(7Z,10Z,13Z,16Z,19Z)) (PMID 22718631); TG(24:0/20:5(5Z,8Z,11Z,14Z,17Z)/22:6(4Z,7Z,10Z,13Z,16Z,19Z)) (PMID 22718631); TG(24:0/20:5(5Z,8Z,11Z,14Z,17Z)/O-18:0) (PMID 22718631); TG(24:0/22:5(7Z,10Z,13Z,16Z,19Z)/24:0) (PMID 22718631); TG(24:0/22:5(7Z,10Z,13Z,16Z,19Z)/14:1(9Z)) (PMID 22718631); TG(24:0/22:5(7Z,10Z,13Z,16Z,19Z)/16:1(9Z)) (PMID 22718631); TG(24:0/22:5(7Z,10Z,13Z,16Z,19Z)/18:1(11Z)) (PMID 22718631); TG(24:0/22:5(7Z,10Z,13Z,16Z,19Z)/18:1(9Z)) (PMID 22718631); TG(24:0/22:5(7Z,10Z,13Z,16Z,19Z)/20:1(11Z)) (PMID 22718631); TG(24:0/22:5(7Z,10Z,13Z,16Z,19Z)/20:3(5Z,8Z,11Z)) (PMID 22718631); TG(24:0/22:5(7Z,10Z,13Z,16Z,19Z)/22:1(13Z)) (PMID 22718631); TG(24:0/22:5(7Z,10Z,13Z,16Z,19Z)/24:1(15Z)) (PMID 22718631); TG(24:0/22:5(7Z,10Z,13Z,16Z,19Z)/18:2(9Z,12Z)) (PMID 22718631); TG(24:0/22:5(7Z,10Z,13Z,16Z,19Z)/18:3(6Z,9Z,12Z)) (PMID 22718631); TG(24:0/22:5(7Z,10Z,13Z,16Z,19Z)/20:2n6) (PMID 22718631); TG(24:0/22:5(7Z,10Z,13Z,16Z,19Z)/20:3n6) (PMID 22718631); TG(24:0/22:5(7Z,10Z,13Z,16Z,19Z)/20:4(5Z,8Z,11Z,14Z)) (PMID 22718631); TG(24:0/22:5(7Z,10Z,13Z,16Z,19Z)/22:2(13Z,16Z)) (PMID 22718631); TG(24:0/22:5(7Z,10Z,13Z,16Z,19Z)/22:4(7Z,10Z,13Z,16Z)) (PMID 22718631); TG(24:0/22:5(7Z,10Z,13Z,16Z,19Z)/22:5(4Z,7Z,10Z,13Z,16Z)) (PMID 22718631); TG(24:0/22:5(7Z,10Z,13Z,16Z,19Z)/18:3(9Z,12Z,15Z)) (PMID 22718631); TG(24:0/22:5(7Z,10Z,13Z,16Z,19Z)/18:4(6Z,9Z,12Z,15Z)) (PMID 22718631); TG(24:0/22:5(7Z,10Z,13Z,16Z,19Z)/20:4(8Z,11Z,14Z,17Z)) (PMID 22718631); TG(24:0/22:5(7Z,10Z,13Z,16Z,19Z)/20:5(5Z,8Z,11Z,14Z,17Z)) (PMID 22718631); TG(24:0/22:5(7Z,10Z,13Z,16Z,19Z)/22:5(7Z,10Z,13Z,16Z,19Z)) (PMID 22718631); TG(24:0/22:5(7Z,10Z,13Z,16Z,19Z)/22:6(4Z,7Z,10Z,13Z,16Z,19Z)) (PMID 22718631); TG(24:0/22:5(7Z,10Z,13Z,16Z,19Z)/O-18:0) (PMID 22718631); TG(24:0/22:6(4Z,7Z,10Z,13Z,16Z,19Z)/24:0) (PMID 22718631); TG(24:0/22:6(4Z,7Z,10Z,13Z,16Z,19Z)/14:1(9Z)) (PMID 22718631); TG(24:0/22:6(4Z,7Z,10Z,13Z,16Z,19Z)/16:1(9Z)) (PMID 22718631); TG(24:0/22:6(4Z,7Z,10Z,13Z,16Z,19Z)/18:1(11Z)) (PMID 22718631); TG(24:0/22:6(4Z,7Z,10Z,13Z,16Z,19Z)/18:1(9Z)) (PMID 22718631); TG(24:0/22:6(4Z,7Z,10Z,13Z,16Z,19Z)/20:1(11Z)) (PMID 22718631); TG(24:0/22:6(4Z,7Z,10Z,13Z,16Z,19Z)/20:3(5Z,8Z,11Z)) (PMID 22718631); TG(24:0/22:6(4Z,7Z,10Z,13Z,16Z,19Z)/22:1(13Z)) (PMID 22718631); TG(24:0/22:6(4Z,7Z,10Z,13Z,16Z,19Z)/24:1(15Z)) (PMID 22718631); TG(24:0/22:6(4Z,7Z,10Z,13Z,16Z,19Z)/18:2(9Z,12Z)) (PMID 22718631); TG(24:0/22:6(4Z,7Z,10Z,13Z,16Z,19Z)/18:3(6Z,9Z,12Z)) (PMID 22718631); TG(24:0/22:6(4Z,7Z,10Z,13Z,16Z,19Z)/20:2n6) (PMID 22718631); TG(24:0/22:6(4Z,7Z,10Z,13Z,16Z,19Z)/20:3n6) (PMID 22718631); TG(24:0/22:6(4Z,7Z,10Z,13Z,16Z,19Z)/20:4(5Z,8Z,11Z,14Z)) (PMID 22718631); TG(24:0/22:6(4Z,7Z,10Z,13Z,16Z,19Z)/22:2(13Z,16Z)) (PMID 22718631); TG(24:0/22:6(4Z,7Z,10Z,13Z,16Z,19Z)/22:4(7Z,10Z,13Z,16Z)) (PMID 22718631); TG(24:0/22:6(4Z,7Z,10Z,13Z,16Z,19Z)/22:5(4Z,7Z,10Z,13Z,16Z)) (PMID 22718631); TG(24:0/22:6(4Z,7Z,10Z,13Z,16Z,19Z)/18:3(9Z,12Z,15Z)) (PMID 22718631); TG(24:0/22:6(4Z,7Z,10Z,13Z,16Z,19Z)/18:4(6Z,9Z,12Z,15Z)) (PMID 22718631); TG(24:0/22:6(4Z,7Z,10Z,13Z,16Z,19Z)/20:4(8Z,11Z,14Z,17Z)) (PMID 22718631); TG(24:0/22:6(4Z,7Z,10Z,13Z,16Z,19Z)/20:5(5Z,8Z,11Z,14Z,17Z)) (PMID 22718631); TG(24:0/22:6(4Z,7Z,10Z,13Z,16Z,19Z)/22:5(7Z,10Z,13Z,16Z,19Z)) (PMID 22718631); TG(24:0/22:6(4Z,7Z,10Z,13Z,16Z,19Z)/22:6(4Z,7Z,10Z,13Z,16Z,19Z)) (PMID 22718631); TG(24:0/22:6(4Z,7Z,10Z,13Z,16Z,19Z)/O-18:0) (PMID 22718631); TG(24:0/O-18:0/24:0) (PMID 22718631); TG(24:0/O-18:0/14:1(9Z)) (PMID 22718631); TG(24:0/O-18:0/16:1(9Z)) (PMID 22718631); TG(24:0/O-18:0/18:1(11Z)) (PMID 22718631); TG(24:0/O-18:0/18:1(9Z)) (PMID 22718631); TG(24:0/O-18:0/20:1(11Z)) (PMID 22718631); TG(24:0/O-18:0/20:3(5Z,8Z,11Z)) (PMID 22718631); TG(24:0/O-18:0/22:1(13Z)) (PMID 22718631); TG(24:0/O-18:0/24:1(15Z)) (PMID 22718631); TG(24:0/O-18:0/18:2(9Z,12Z)) (PMID 22718631); TG(24:0/O-18:0/18:3(6Z,9Z,12Z)) (PMID 22718631); TG(24:0/O-18:0/20:2n6) (PMID 22718631); TG(24:0/O-18:0/20:3n6) (PMID 22718631); TG(24:0/O-18:0/20:4(5Z,8Z,11Z,14Z)) (PMID 22718631); TG(24:0/O-18:0/22:2(13Z,16Z)) (PMID 22718631); TG(24:0/O-18:0/22:4(7Z,10Z,13Z,16Z)) (PMID 22718631); TG(24:0/O-18:0/22:5(4Z,7Z,10Z,13Z,16Z)) (PMID 22718631); TG(24:0/O-18:0/18:3(9Z,12Z,15Z)) (PMID 22718631); TG(24:0/O-18:0/18:4(6Z,9Z,12Z,15Z)) (PMID 22718631); TG(24:0/O-18:0/20:4(8Z,11Z,14Z,17Z)) (PMID 22718631); TG(24:0/O-18:0/20:5(5Z,8Z,11Z,14Z,17Z)) (PMID 22718631); TG(24:0/O-18:0/22:5(7Z,10Z,13Z,16Z,19Z)) (PMID 22718631); TG(24:0/O-18:0/22:6(4Z,7Z,10Z,13Z,16Z,19Z)) (PMID 22718631); TG(14:1(9Z)/14:0/14:1(9Z)) (PMID 22718631); TG(14:1(9Z)/14:0/16:1(9Z)) (PMID 22718631); TG(14:1(9Z)/14:0/18:1(11Z)) (PMID 22718631); TG(14:1(9Z)/14:0/18:1(9Z)) (PMID 22718631); TG(14:1(9Z)/14:0/20:1(11Z)) (PMID 22718631); TG(14:1(9Z)/14:0/20:3(5Z,8Z,11Z)) (PMID 22718631); TG(14:1(9Z)/14:0/22:1(13Z)) (PMID 22718631); TG(14:1(9Z)/14:0/24:1(15Z)) (PMID 22718631); TG(14:1(9Z)/14:0/18:2(9Z,12Z)) (PMID 22718631); TG(14:1(9Z)/14:0/18:3(6Z,9Z,12Z)) (PMID 22718631); TG(14:1(9Z)/14:0/20:2n6) (PMID 22718631); TG(14:1(9Z)/14:0/20:3n6) (PMID 22718631); TG(14:1(9Z)/14:0/20:4(5Z,8Z,11Z,14Z)) (PMID 22718631); TG(14:1(9Z)/14:0/22:2(13Z,16Z)) (PMID 22718631); TG(14:1(9Z)/14:0/22:4(7Z,10Z,13Z,16Z)) (PMID 22718631); TG(14:1(9Z)/14:0/22:5(4Z,7Z,10Z,13Z,16Z)) (PMID 22718631); TG(14:1(9Z)/14:0/18:3(9Z,12Z,15Z)) (PMID 22718631); TG(14:1(9Z)/14:0/18:4(6Z,9Z,12Z,15Z)) (PMID 22718631); TG(14:1(9Z)/14:0/20:4(8Z,11Z,14Z,17Z)) (PMID 22718631); TG(14:1(9Z)/14:0/20:5(5Z,8Z,11Z,14Z,17Z)) (PMID 22718631); TG(14:1(9Z)/14:0/22:5(7Z,10Z,13Z,16Z,19Z)) (PMID 22718631); TG(14:1(9Z)/14:0/22:6(4Z,7Z,10Z,13Z,16Z,19Z)) (PMID 22718631); TG(14:1(9Z)/14:0/O-18:0) (PMID 22718631); TG(14:1(9Z)/15:0/14:1(9Z)) (PMID 22718631); TG(14:1(9Z)/15:0/16:1(9Z)) (PMID 22718631); TG(14:1(9Z)/15:0/18:1(11Z)) (PMID 22718631); TG(14:1(9Z)/15:0/18:1(9Z)) (PMID 22718631); TG(14:1(9Z)/15:0/20:1(11Z)) (PMID 22718631); TG(14:1(9Z)/15:0/20:3(5Z,8Z,11Z)) (PMID 22718631); TG(14:1(9Z)/15:0/22:1(13Z)) (PMID 22718631); TG(14:1(9Z)/15:0/24:1(15Z)) (PMID 22718631); TG(14:1(9Z)/15:0/18:2(9Z,12Z)) (PMID 22718631); TG(14:1(9Z)/15:0/18:3(6Z,9Z,12Z)) (PMID 22718631); TG(14:1(9Z)/15:0/20:2n6) (PMID 22718631); TG(14:1(9Z)/15:0/20:3n6) (PMID 22718631); TG(14:1(9Z)/15:0/20:4(5Z,8Z,11Z,14Z)) (PMID 22718631); TG(14:1(9Z)/15:0/22:2(13Z,16Z)) (PMID 22718631); TG(14:1(9Z)/15:0/22:4(7Z,10Z,13Z,16Z)) (PMID 22718631); TG(14:1(9Z)/15:0/22:5(4Z,7Z,10Z,13Z,16Z)) (PMID 22718631); TG(14:1(9Z)/15:0/18:3(9Z,12Z,15Z)) (PMID 22718631); TG(14:1(9Z)/15:0/18:4(6Z,9Z,12Z,15Z)) (PMID 22718631); TG(14:1(9Z)/15:0/20:4(8Z,11Z,14Z,17Z)) (PMID 22718631); TG(14:1(9Z)/15:0/20:5(5Z,8Z,11Z,14Z,17Z)) (PMID 22718631); TG(14:1(9Z)/15:0/22:5(7Z,10Z,13Z,16Z,19Z)) (PMID 22718631); TG(14:1(9Z)/15:0/22:6(4Z,7Z,10Z,13Z,16Z,19Z)) (PMID 22718631); TG(14:1(9Z)/15:0/O-18:0) (PMID 22718631); TG(14:1(9Z)/16:0/14:1(9Z)) (PMID 22718631); TG(14:1(9Z)/16:0/16:1(9Z)) (PMID 22718631); TG(14:1(9Z)/16:0/18:1(11Z)) (PMID 22718631); TG(14:1(9Z)/16:0/18:1(9Z)) (PMID 22718631); TG(14:1(9Z)/16:0/20:1(11Z)) (PMID 22718631); TG(14:1(9Z)/16:0/20:3(5Z,8Z,11Z)) (PMID 22718631); TG(14:1(9Z)/16:0/22:1(13Z)) (PMID 22718631); TG(14:1(9Z)/16:0/24:1(15Z)) (PMID 22718631); TG(14:1(9Z)/16:0/18:2(9Z,12Z)) (PMID 22718631); TG(14:1(9Z)/16:0/18:3(6Z,9Z,12Z)) (PMID 22718631); TG(14:1(9Z)/16:0/20:2n6) (PMID 22718631); TG(14:1(9Z)/16:0/20:3n6) (PMID 22718631); TG(14:1(9Z)/16:0/20:4(5Z,8Z,11Z,14Z)) (PMID 22718631); TG(14:1(9Z)/16:0/22:2(13Z,16Z)) (PMID 22718631); TG(14:1(9Z)/16:0/22:4(7Z,10Z,13Z,16Z)) (PMID 22718631); TG(14:1(9Z)/16:0/22:5(4Z,7Z,10Z,13Z,16Z)) (PMID 22718631); TG(14:1(9Z)/16:0/18:3(9Z,12Z,15Z)) (PMID 22718631); TG(14:1(9Z)/16:0/18:4(6Z,9Z,12Z,15Z)) (PMID 22718631); TG(14:1(9Z)/16:0/20:4(8Z,11Z,14Z,17Z)) (PMID 22718631); TG(14:1(9Z)/16:0/20:5(5Z,8Z,11Z,14Z,17Z)) (PMID 22718631); TG(14:1(9Z)/16:0/22:5(7Z,10Z,13Z,16Z,19Z)) (PMID 22718631); TG(14:1(9Z)/16:0/22:6(4Z,7Z,10Z,13Z,16Z,19Z)) (PMID 22718631); TG(14:1(9Z)/16:0/O-18:0) (PMID 22718631); TG(14:1(9Z)/18:0/14:1(9Z)) (PMID 22718631); TG(14:1(9Z)/18:0/16:1(9Z)) (PMID 22718631); TG(14:1(9Z)/18:0/18:1(11Z)) (PMID 22718631); TG(14:1(9Z)/18:0/18:1(9Z)) (PMID 22718631); TG(14:1(9Z)/18:0/20:1(11Z)) (PMID 22718631); TG(14:1(9Z)/18:0/20:3(5Z,8Z,11Z)) (PMID 22718631); TG(14:1(9Z)/18:0/22:1(13Z)) (PMID 22718631); TG(14:1(9Z)/18:0/24:1(15Z)) (PMID 22718631); TG(14:1(9Z)/18:0/18:2(9Z,12Z)) (PMID 22718631); TG(14:1(9Z)/18:0/18:3(6Z,9Z,12Z)) (PMID 22718631); TG(14:1(9Z)/18:0/20:2n6) (PMID 22718631); TG(14:1(9Z)/18:0/20:3n6) (PMID 22718631); TG(14:1(9Z)/18:0/20:4(5Z,8Z,11Z,14Z)) (PMID 22718631); TG(14:1(9Z)/18:0/22:2(13Z,16Z)) (PMID 22718631); TG(14:1(9Z)/18:0/22:4(7Z,10Z,13Z,16Z)) (PMID 22718631); TG(14:1(9Z)/18:0/22:5(4Z,7Z,10Z,13Z,16Z)) (PMID 22718631); TG(14:1(9Z)/18:0/18:3(9Z,12Z,15Z)) (PMID 22718631); TG(14:1(9Z)/18:0/18:4(6Z,9Z,12Z,15Z)) (PMID 22718631); TG(14:1(9Z)/18:0/20:4(8Z,11Z,14Z,17Z)) (PMID 22718631); TG(14:1(9Z)/18:0/20:5(5Z,8Z,11Z,14Z,17Z)) (PMID 22718631); TG(14:1(9Z)/18:0/22:5(7Z,10Z,13Z,16Z,19Z)) (PMID 22718631); TG(14:1(9Z)/18:0/22:6(4Z,7Z,10Z,13Z,16Z,19Z)) (PMID 22718631); TG(14:1(9Z)/18:0/O-18:0) (PMID 22718631); TG(14:1(9Z)/20:0/14:1(9Z)) (PMID 22718631); TG(14:1(9Z)/20:0/16:1(9Z)) (PMID 22718631); TG(14:1(9Z)/20:0/18:1(11Z)) (PMID 22718631); TG(14:1(9Z)/20:0/18:1(9Z)) (PMID 22718631); TG(14:1(9Z)/20:0/20:1(11Z)) (PMID 22718631); TG(14:1(9Z)/20:0/20:3(5Z,8Z,11Z)) (PMID 22718631); TG(14:1(9Z)/20:0/22:1(13Z)) (PMID 22718631); TG(14:1(9Z)/20:0/24:1(15Z)) (PMID 22718631); TG(14:1(9Z)/20:0/18:2(9Z,12Z)) (PMID 22718631); TG(14:1(9Z)/20:0/18:3(6Z,9Z,12Z)) (PMID 22718631); TG(14:1(9Z)/20:0/20:2n6) (PMID 22718631); TG(14:1(9Z)/20:0/20:3n6) (PMID 22718631); TG(14:1(9Z)/20:0/20:4(5Z,8Z,11Z,14Z)) (PMID 22718631); TG(14:1(9Z)/20:0/22:2(13Z,16Z)) (PMID 22718631); TG(14:1(9Z)/20:0/22:4(7Z,10Z,13Z,16Z)) (PMID 22718631); TG(14:1(9Z)/20:0/22:5(4Z,7Z,10Z,13Z,16Z)) (PMID 22718631); TG(14:1(9Z)/20:0/18:3(9Z,12Z,15Z)) (PMID 22718631); TG(14:1(9Z)/20:0/18:4(6Z,9Z,12Z,15Z)) (PMID 22718631); TG(14:1(9Z)/20:0/20:4(8Z,11Z,14Z,17Z)) (PMID 22718631); TG(14:1(9Z)/20:0/20:5(5Z,8Z,11Z,14Z,17Z)) (PMID 22718631); TG(14:1(9Z)/20:0/22:5(7Z,10Z,13Z,16Z,19Z)) (PMID 22718631); TG(14:1(9Z)/20:0/22:6(4Z,7Z,10Z,13Z,16Z,19Z)) (PMID 22718631); TG(14:1(9Z)/20:0/O-18:0) (PMID 22718631); TG(14:1(9Z)/22:0/14:1(9Z)) (PMID 22718631); TG(14:1(9Z)/22:0/16:1(9Z)) (PMID 22718631); TG(14:1(9Z)/22:0/18:1(11Z)) (PMID 22718631); TG(14:1(9Z)/22:0/18:1(9Z)) (PMID 22718631); TG(14:1(9Z)/22:0/20:1(11Z)) (PMID 22718631); TG(14:1(9Z)/22:0/20:3(5Z,8Z,11Z)) (PMID 22718631); TG(14:1(9Z)/22:0/22:1(13Z)) (PMID 22718631); TG(14:1(9Z)/22:0/24:1(15Z)) (PMID 22718631); TG(14:1(9Z)/22:0/18:2(9Z,12Z)) (PMID 22718631); TG(14:1(9Z)/22:0/18:3(6Z,9Z,12Z)) (PMID 22718631); TG(14:1(9Z)/22:0/20:2n6) (PMID 22718631); TG(14:1(9Z)/22:0/20:3n6) (PMID 22718631); TG(14:1(9Z)/22:0/20:4(5Z,8Z,11Z,14Z)) (PMID 22718631); TG(14:1(9Z)/22:0/22:2(13Z,16Z)) (PMID 22718631); TG(14:1(9Z)/22:0/22:4(7Z,10Z,13Z,16Z)) (PMID 22718631); TG(14:1(9Z)/22:0/22:5(4Z,7Z,10Z,13Z,16Z)) (PMID 22718631); TG(14:1(9Z)/22:0/18:3(9Z,12Z,15Z)) (PMID 22718631); TG(14:1(9Z)/22:0/18:4(6Z,9Z,12Z,15Z)) (PMID 22718631); TG(14:1(9Z)/22:0/20:4(8Z,11Z,14Z,17Z)) (PMID 22718631); TG(14:1(9Z)/22:0/20:5(5Z,8Z,11Z,14Z,17Z)) (PMID 22718631); TG(14:1(9Z)/22:0/22:5(7Z,10Z,13Z,16Z,19Z)) (PMID 22718631); TG(14:1(9Z)/22:0/22:6(4Z,7Z,10Z,13Z,16Z,19Z)) (PMID 22718631); TG(14:1(9Z)/22:0/O-18:0) (PMID 22718631); TG(14:1(9Z)/24:0/14:1(9Z)) (PMID 22718631); TG(14:1(9Z)/24:0/16:1(9Z)) (PMID 22718631); TG(14:1(9Z)/24:0/18:1(11Z)) (PMID 22718631); TG(14:1(9Z)/24:0/18:1(9Z)) (PMID 22718631); TG(14:1(9Z)/24:0/20:1(11Z)) (PMID 22718631); TG(14:1(9Z)/24:0/20:3(5Z,8Z,11Z)) (PMID 22718631); TG(14:1(9Z)/24:0/22:1(13Z)) (PMID 22718631); TG(14:1(9Z)/24:0/24:1(15Z)) (PMID 22718631); TG(14:1(9Z)/24:0/18:2(9Z,12Z)) (PMID 22718631); TG(14:1(9Z)/24:0/18:3(6Z,9Z,12Z)) (PMID 22718631); TG(14:1(9Z)/24:0/20:2n6) (PMID 22718631); TG(14:1(9Z)/24:0/20:3n6) (PMID 22718631); TG(14:1(9Z)/24:0/20:4(5Z,8Z,11Z,14Z)) (PMID 22718631); TG(14:1(9Z)/24:0/22:2(13Z,16Z)) (PMID 22718631); TG(14:1(9Z)/24:0/22:4(7Z,10Z,13Z,16Z)) (PMID 22718631); TG(14:1(9Z)/24:0/22:5(4Z,7Z,10Z,13Z,16Z)) (PMID 22718631); TG(14:1(9Z)/24:0/18:3(9Z,12Z,15Z)) (PMID 22718631); TG(14:1(9Z)/24:0/18:4(6Z,9Z,12Z,15Z)) (PMID 22718631); TG(14:1(9Z)/24:0/20:4(8Z,11Z,14Z,17Z)) (PMID 22718631); TG(14:1(9Z)/24:0/20:5(5Z,8Z,11Z,14Z,17Z)) (PMID 22718631); TG(14:1(9Z)/24:0/22:5(7Z,10Z,13Z,16Z,19Z)) (PMID 22718631); TG(14:1(9Z)/24:0/22:6(4Z,7Z,10Z,13Z,16Z,19Z)) (PMID 22718631); TG(14:1(9Z)/24:0/O-18:0) (PMID 22718631); TG(14:1(9Z)/14:1(9Z)/14:1(9Z)) (PMID 22718631); TG(14:1(9Z)/14:1(9Z)/16:1(9Z)) (PMID 22718631); TG(14:1(9Z)/14:1(9Z)/18:1(11Z)) (PMID 22718631); TG(14:1(9Z)/14:1(9Z)/18:1(9Z)) (PMID 22718631); TG(14:1(9Z)/14:1(9Z)/20:1(11Z)) (PMID 22718631); TG(14:1(9Z)/14:1(9Z)/20:3(5Z,8Z,11Z)) (PMID 22718631); TG(14:1(9Z)/14:1(9Z)/22:1(13Z)) (PMID 22718631); TG(14:1(9Z)/14:1(9Z)/24:1(15Z)) (PMID 22718631); TG(14:1(9Z)/14:1(9Z)/18:2(9Z,12Z)) (PMID 22718631); TG(14:1(9Z)/14:1(9Z)/18:3(6Z,9Z,12Z)) (PMID 22718631); TG(14:1(9Z)/14:1(9Z)/20:2n6) (PMID 22718631); TG(14:1(9Z)/14:1(9Z)/20:3n6) (PMID 22718631); TG(14:1(9Z)/14:1(9Z)/20:4(5Z,8Z,11Z,14Z)) (PMID 22718631); TG(14:1(9Z)/14:1(9Z)/22:2(13Z,16Z)) (PMID 22718631); TG(14:1(9Z)/14:1(9Z)/22:4(7Z,10Z,13Z,16Z)) (PMID 22718631); TG(14:1(9Z)/14:1(9Z)/22:5(4Z,7Z,10Z,13Z,16Z)) (PMID 22718631); TG(14:1(9Z)/14:1(9Z)/18:3(9Z,12Z,15Z)) (PMID 22718631); TG(14:1(9Z)/14:1(9Z)/18:4(6Z,9Z,12Z,15Z)) (PMID 22718631); TG(14:1(9Z)/14:1(9Z)/20:4(8Z,11Z,14Z,17Z)) (PMID 22718631); TG(14:1(9Z)/14:1(9Z)/20:5(5Z,8Z,11Z,14Z,17Z)) (PMID 22718631); TG(14:1(9Z)/14:1(9Z)/22:5(7Z,10Z,13Z,16Z,19Z)) (PMID 22718631); TG(14:1(9Z)/14:1(9Z)/22:6(4Z,7Z,10Z,13Z,16Z,19Z)) (PMID 22718631); TG(14:1(9Z)/14:1(9Z)/O-18:0) (PMID 22718631); TG(14:1(9Z)/16:1(9Z)/14:1(9Z)) (PMID 22718631); TG(14:1(9Z)/16:1(9Z)/16:1(9Z)) (PMID 22718631); TG(14:1(9Z)/16:1(9Z)/18:1(11Z)) (PMID 22718631); TG(14:1(9Z)/16:1(9Z)/18:1(9Z)) (PMID 22718631); TG(14:1(9Z)/16:1(9Z)/20:1(11Z)) (PMID 22718631); TG(14:1(9Z)/16:1(9Z)/20:3(5Z,8Z,11Z)) (PMID 22718631); TG(14:1(9Z)/16:1(9Z)/22:1(13Z)) (PMID 22718631); TG(14:1(9Z)/16:1(9Z)/24:1(15Z)) (PMID 22718631); TG(14:1(9Z)/16:1(9Z)/18:2(9Z,12Z)) (PMID 22718631); TG(14:1(9Z)/16:1(9Z)/18:3(6Z,9Z,12Z)) (PMID 22718631); TG(14:1(9Z)/16:1(9Z)/20:2n6) (PMID 22718631); TG(14:1(9Z)/16:1(9Z)/20:3n6) (PMID 22718631); TG(14:1(9Z)/16:1(9Z)/20:4(5Z,8Z,11Z,14Z)) (PMID 22718631); TG(14:1(9Z)/16:1(9Z)/22:2(13Z,16Z)) (PMID 22718631); TG(14:1(9Z)/16:1(9Z)/22:4(7Z,10Z,13Z,16Z)) (PMID 22718631); TG(14:1(9Z)/16:1(9Z)/22:5(4Z,7Z,10Z,13Z,16Z)) (PMID 22718631); TG(14:1(9Z)/16:1(9Z)/18:3(9Z,12Z,15Z)) (PMID 22718631); TG(14:1(9Z)/16:1(9Z)/18:4(6Z,9Z,12Z,15Z)) (PMID 22718631); TG(14:1(9Z)/16:1(9Z)/20:4(8Z,11Z,14Z,17Z)) (PMID 22718631); TG(14:1(9Z)/16:1(9Z)/20:5(5Z,8Z,11Z,14Z,17Z)) (PMID 22718631); TG(14:1(9Z)/16:1(9Z)/22:5(7Z,10Z,13Z,16Z,19Z)) (PMID 22718631); TG(14:1(9Z)/16:1(9Z)/22:6(4Z,7Z,10Z,13Z,16Z,19Z)) (PMID 22718631); TG(14:1(9Z)/16:1(9Z)/O-18:0) (PMID 22718631); TG(14:1(9Z)/18:1(11Z)/14:1(9Z)) (PMID 22718631); TG(14:1(9Z)/18:1(11Z)/16:1(9Z)) (PMID 22718631); TG(14:1(9Z)/18:1(11Z)/18:1(11Z)) (PMID 22718631); TG(14:1(9Z)/18:1(11Z)/18:1(9Z)) (PMID 22718631); TG(14:1(9Z)/18:1(11Z)/20:1(11Z)) (PMID 22718631); TG(14:1(9Z)/18:1(11Z)/20:3(5Z,8Z,11Z)) (PMID 22718631); TG(14:1(9Z)/18:1(11Z)/22:1(13Z)) (PMID 22718631); TG(14:1(9Z)/18:1(11Z)/24:1(15Z)) (PMID 22718631); TG(14:1(9Z)/18:1(11Z)/18:2(9Z,12Z)) (PMID 22718631); TG(14:1(9Z)/18:1(11Z)/18:3(6Z,9Z,12Z)) (PMID 22718631); TG(14:1(9Z)/18:1(11Z)/20:2n6) (PMID 22718631); TG(14:1(9Z)/18:1(11Z)/20:3n6) (PMID 22718631); TG(14:1(9Z)/18:1(11Z)/20:4(5Z,8Z,11Z,14Z)) (PMID 22718631); TG(14:1(9Z)/18:1(11Z)/22:2(13Z,16Z)) (PMID 22718631); TG(14:1(9Z)/18:1(11Z)/22:4(7Z,10Z,13Z,16Z)) (PMID 22718631); TG(14:1(9Z)/18:1(11Z)/22:5(4Z,7Z,10Z,13Z,16Z)) (PMID 22718631); TG(14:1(9Z)/18:1(11Z)/18:3(9Z,12Z,15Z)) (PMID 22718631); TG(14:1(9Z)/18:1(11Z)/18:4(6Z,9Z,12Z,15Z)) (PMID 22718631); TG(14:1(9Z)/18:1(11Z)/20:4(8Z,11Z,14Z,17Z)) (PMID 22718631); TG(14:1(9Z)/18:1(11Z)/20:5(5Z,8Z,11Z,14Z,17Z)) (PMID 22718631); TG(14:1(9Z)/18:1(11Z)/22:5(7Z,10Z,13Z,16Z,19Z)) (PMID 22718631); TG(14:1(9Z)/18:1(11Z)/22:6(4Z,7Z,10Z,13Z,16Z,19Z)) (PMID 22718631); TG(14:1(9Z)/18:1(11Z)/O-18:0) (PMID 22718631); TG(14:1(9Z)/18:1(9Z)/14:1(9Z)) (PMID 22718631); TG(14:1(9Z)/18:1(9Z)/16:1(9Z)) (PMID 22718631); TG(14:1(9Z)/18:1(9Z)/18:1(11Z)) (PMID 22718631); TG(14:1(9Z)/18:1(9Z)/18:1(9Z)) (PMID 22718631); TG(14:1(9Z)/18:1(9Z)/20:1(11Z)) (PMID 22718631); TG(14:1(9Z)/18:1(9Z)/20:3(5Z,8Z,11Z)) (PMID 22718631); TG(14:1(9Z)/18:1(9Z)/22:1(13Z)) (PMID 22718631); TG(14:1(9Z)/18:1(9Z)/24:1(15Z)) (PMID 22718631); TG(14:1(9Z)/18:1(9Z)/18:2(9Z,12Z)) (PMID 22718631); TG(14:1(9Z)/18:1(9Z)/18:3(6Z,9Z,12Z)) (PMID 22718631); TG(14:1(9Z)/18:1(9Z)/20:2n6) (PMID 22718631); TG(14:1(9Z)/18:1(9Z)/20:3n6) (PMID 22718631); TG(14:1(9Z)/18:1(9Z)/20:4(5Z,8Z,11Z,14Z)) (PMID 22718631); TG(14:1(9Z)/18:1(9Z)/22:2(13Z,16Z)) (PMID 22718631); TG(14:1(9Z)/18:1(9Z)/22:4(7Z,10Z,13Z,16Z)) (PMID 22718631); TG(14:1(9Z)/18:1(9Z)/22:5(4Z,7Z,10Z,13Z,16Z)) (PMID 22718631); TG(14:1(9Z)/18:1(9Z)/18:3(9Z,12Z,15Z)) (PMID 22718631); TG(14:1(9Z)/18:1(9Z)/18:4(6Z,9Z,12Z,15Z)) (PMID 22718631); TG(14:1(9Z)/18:1(9Z)/20:4(8Z,11Z,14Z,17Z)) (PMID 22718631); TG(14:1(9Z)/18:1(9Z)/20:5(5Z,8Z,11Z,14Z,17Z)) (PMID 22718631); TG(14:1(9Z)/18:1(9Z)/22:5(7Z,10Z,13Z,16Z,19Z)) (PMID 22718631); TG(14:1(9Z)/18:1(9Z)/22:6(4Z,7Z,10Z,13Z,16Z,19Z)) (PMID 22718631); TG(14:1(9Z)/18:1(9Z)/O-18:0) (PMID 22718631); TG(14:1(9Z)/20:1(11Z)/14:1(9Z)) (PMID 22718631); TG(14:1(9Z)/20:1(11Z)/16:1(9Z)) (PMID 22718631); TG(14:1(9Z)/20:1(11Z)/18:1(11Z)) (PMID 22718631); TG(14:1(9Z)/20:1(11Z)/18:1(9Z)) (PMID 22718631); TG(14:1(9Z)/20:1(11Z)/20:1(11Z)) (PMID 22718631); TG(14:1(9Z)/20:1(11Z)/20:3(5Z,8Z,11Z)) (PMID 22718631); TG(14:1(9Z)/20:1(11Z)/22:1(13Z)) (PMID 22718631); TG(14:1(9Z)/20:1(11Z)/24:1(15Z)) (PMID 22718631); TG(14:1(9Z)/20:1(11Z)/18:2(9Z,12Z)) (PMID 22718631); TG(14:1(9Z)/20:1(11Z)/18:3(6Z,9Z,12Z)) (PMID 22718631); TG(14:1(9Z)/20:1(11Z)/20:2n6) (PMID 22718631); TG(14:1(9Z)/20:1(11Z)/20:3n6) (PMID 22718631); TG(14:1(9Z)/20:1(11Z)/20:4(5Z,8Z,11Z,14Z)) (PMID 22718631); TG(14:1(9Z)/20:1(11Z)/22:2(13Z,16Z)) (PMID 22718631); TG(14:1(9Z)/20:1(11Z)/22:4(7Z,10Z,13Z,16Z)) (PMID 22718631); TG(14:1(9Z)/20:1(11Z)/22:5(4Z,7Z,10Z,13Z,16Z)) (PMID 22718631); TG(14:1(9Z)/20:1(11Z)/18:3(9Z,12Z,15Z)) (PMID 22718631); TG(14:1(9Z)/20:1(11Z)/18:4(6Z,9Z,12Z,15Z)) (PMID 22718631)